# Cardiolipin Biosynthesis CL(8:0/14:0/i-14:0/17:0) (SMP0309102)

Organism: Mus musculus
Category: Metabolite Pathway / Metabolic

## Description
Cardiolipin (CL) is an important component of the inner mitochondrial membrane where it constitutes about 20% of the total lipid composition. It is essential for the optimal function of numerous enzymes that are involved in mitochondrial energy metabolism (Wikipedia). Cardiolipin biosynthesis occurs mainly in the mitochondria, but there also exists an alternative synthesis route for CDP-diacylglycerol that takes place in the endoplasmic reticulum. This second route may supplement this pathway. All membrane-localized enzymes are coloured dark green in the image. First, dihydroxyacetone phosphate (or glycerone phosphate) from glycolysis is used by the cytosolic enzyme glycerol-3-phosphate dehydrogenase [NAD(+)] to synthesize sn-glycerol 3-phosphate. Second, the mitochondrial outer membrane enzyme glycerol-3-phosphate acyltransferase esterifies an acyl-group to the sn-1 position of sn-glycerol 3-phosphate to form 1-acyl-sn-glycerol 3-phosphate (lysophosphatidic acid or LPA). Third, the enzyme 1-acyl-sn-glycerol-3-phosphate acyltransferase converts LPA into phosphatidic acid (PA or 1,2-diacyl-sn-glycerol 3-phosphate) by esterifying an acyl-group to the sn-2 position of the glycerol backbone. PA is then transferred to the inner mitochondrial membrane to continue cardiolipin synthesis. Fourth, magnesium-dependent phosphatidate cytidylyltransferase catalyzes the conversion of PA into CDP-diacylglycerol. Fifth, CDP-diacylglycerol--glycerol-3-phosphate 3-phosphatidyltransferase synthesizes phosphatidylglycerophosphate (PGP). Sixth, phosphatidylglycerophosphatase and protein-tyrosine phosphatase dephosphorylates PGP to form phosphatidylglycerol (PG). Last, cardiolipin synthase catalyzes the synthesis of cardiolipin by transferring a phosphatidyl group from a second CDP-diacylglycerol to PG. It requires a divalent metal cation cofactor.

## References
PMID 3027100, PMID 3755721, PMID 3015943, PMID 1721057, PMID 16682971, PMID 16141072